Glycolysis/gluconeogenesis in Methanobrevibacter ruminantium M1
Subsystem of AGORA 1.03 Methanobrevibacter ruminantium M1, a genome-scale metabolic model of Methanobrevibacter ruminantium M1. It holds 18 reactions and 19 genes.

1. alcohol dehydrogenase (ethanol), EC 1.1.1.1, 1.1.1.71
   ethanol + NAD+ ⇌ acetaldehyde + H+ + NADH  (cytosol)
   Genes: (g.224117.CDS.1767 or g.224117.CDS.2091) or (g.224117.CDS.1767 or g.224117.CDS.2091)

2. alcohol dehydrogenase (ethanol, NADP), EC 1.1.1.1, 1.1.1.184, 1.1.1.2
   ethanol + NADP+ ⇌ acetaldehyde + H+ + NADPH  (cytosol)

3. Aldehyde Dehydrogenase (Acetaldehyde, NAD), EC 1.2.1.3, 1.2.1.5
   acetaldehyde + H2O + NAD+ → acetate + 2 H+ + NADH  (cytosol)
   Genes: g.224117.CDS.698

4. Acetyl Coenzyme A Synthetase, EC 6.2.1.1
   acetate + ATP + CoA → Acetyl-CoA + AMP + Diphosphate  (cytosol)
   Genes: g.224117.CDS.1990

5. Enolase, EC 4.2.1.11
   D-Glycerate 2-phosphate ⇌ H2O + Phosphoenolpyruvate  (cytosol)
   Genes: g.224117.CDS.940

6. Pyruvate Kinase, EC 2.7.1.40
   ADP + H+ + Phosphoenolpyruvate → ATP + pyruvate  (cytosol)
   Genes: g.224117.CDS.404

7. phosphoenolpyruvate synthase, EC 2.7.9.2
   ATP + H2O + pyruvate → AMP + 2 H+ + Phosphoenolpyruvate + phosphate  (cytosol)
   Genes: g.224117.CDS.1347 or g.224117.CDS.2062

8. Fructose-Bisphosphatase, EC 3.1.3.11
   D-Fructose 1,6-bisphosphate + H2O → D-Fructose 6-phosphate + phosphate  (cytosol)
   Genes: g.224117.CDS.174

9. fructose-1-phosphatase
   D-Fructose 1-phosphate + H2O → D-Fructose + phosphate  (cytosol)
   Genes: g.224117.CDS.1912

10. pyruvate dehydrogenase (dihydrolipoamide dehydrogenase)
   dihydrolipoamide + NAD+ → H+ + lipoamide + NADH  (cytosol)
   Genes: g.224117.CDS.462

11. Phosphoenolpyruvate Carboxykinase (GTP)
   GTP + Oxaloacetate → CO2 + GDP + Phosphoenolpyruvate  (cytosol)
   Genes: g.224117.CDS.1975

12. Phosphoglycerate Mutase, EC 5.4.2.1, 5.4.2.11, 5.4.2.12
   D-Glycerate 2-phosphate ⇌ 3-Phospho-D-glycerate  (cytosol)
   Genes: g.224117.CDS.742

13. Phosphoglycerate Kinase, EC 2.7.2.3
   3-Phospho-D-glycerate + ATP ⇌ 3-Phospho-D-glyceroyl phosphate + ADP  (cytosol)
   Genes: g.224117.CDS.1889

14. Diphosphoglyceromutase, EC 5.4.2.4
   3-Phospho-D-glyceroyl phosphate ⇌ 2,3-bisphosphonato-D-glycerate(5-) + H+  (cytosol)
   Genes: g.224117.CDS.484 or g.224117.CDS.1010 or g.224117.CDS.184

15. Glyceraldehyde-3-Phosphate Dehydrogenase, EC 1.2.1.12, 1.2.1.59
   Glyceraldehyde 3-phosphate + NAD+ + phosphate ⇌ 3-Phospho-D-glyceroyl phosphate + H+ + NADH  (cytosol)
   Genes: g.224117.CDS.1436

16. D-Glyceraldehyde-3-phosphate:NADP+ oxidoreductase(phosphorylating)
   Glyceraldehyde 3-phosphate + NADP+ + phosphate ⇌ 3-Phospho-D-glyceroyl phosphate + H+ + NADPH  (cytosol)
   Genes: g.224117.CDS.1436

17. Phosphoglucomutase, EC 5.4.2.2, 5.4.2.5, 5.4.2.8
   D-Glucose 1-phosphate ⇌ D-Glucose 6-phosphate  (cytosol)

18. Triose-Phosphate Isomerase, EC 5.3.1.1
   Dihydroxyacetone phosphate ⇌ Glyceraldehyde 3-phosphate  (cytosol)
   Genes: g.224117.CDS.1544

Genes: g.224117.CDS.1990, g.224117.CDS.1767, g.224117.CDS.2091, g.224117.CDS.698, g.224117.CDS.484, g.224117.CDS.1010, g.224117.CDS.184, g.224117.CDS.940, g.224117.CDS.174, g.224117.CDS.1912, g.224117.CDS.1436, g.224117.CDS.462, g.224117.CDS.1975, g.224117.CDS.1889, g.224117.CDS.742, g.224117.CDS.1347, g.224117.CDS.2062, g.224117.CDS.404, g.224117.CDS.1544